Inorganic Ion Transport and Metabolism in Dyadobacter fermentans DSM 18053
Subsystem of KBase model GCF_000023125.1, a genome-scale metabolic model of Dyadobacter fermentans DSM 18053. It holds 6 reactions and 8 genes.
The model file names no subsystems; reactions are grouped by the subsystem or pathway that their identifiers have in BiGG, VMH, KEGG or MetaCyc, so a group may be only a fragment of its pathway.

1. nitrite transport in via proton symport, reversible
   H+ [extracellular space] + Nitrite [extracellular space] ⇌ H+ [cytosol] + Nitrite [cytosol]
   Genes: DFER_RS10145

2. Cadmium-translocating P-type ATPase, EC 3.6.3.3, 3.6.3.46, 3.A.3.-.-
   H2O [cytosol] + ATP [cytosol] + Cd2+ [cytosol] → ADP [cytosol] + Phosphate [cytosol] + H+ [cytosol] + Cd2+ [extracellular space]
   Genes: DFER_RS15395 and DFER_RS05855 and DFER_RS15370

3. iron (II) transport via ABC system
   H2O [cytosol] + ATP [cytosol] + Fe2+ [extracellular space] → ADP [cytosol] + Phosphate [cytosol] + H+ [cytosol] + Fe2+ [cytosol]
   Genes: DFER_RS25335

4. K(+)-importing ATPase, EC 3.6.3.10, 3.6.3.12, 7.2.2.d
   H2O [cytosol] + ATP [cytosol] + K+ [extracellular space] → ADP [cytosol] + Phosphate [cytosol] + H+ [cytosol] + K+ [cytosol]
   Genes: DFER_RS01860 or DFER_RS01855 or DFER_RS01875

5. ATP phosphohydrolase (ferric-ion-transporting), EC 3.6.3.30, 7.2.2.e
   H2O [cytosol] + ATP [cytosol] + fe3 [extracellular space] → ADP [cytosol] + Phosphate [cytosol] + H+ [cytosol] + fe3 [cytosol]

6. Mercury (Hg+2) ABC transporter
   H2O [cytosol] + ATP [cytosol] + Hg2+ [cytosol] → ADP [cytosol] + Phosphate [cytosol] + H+ [cytosol] + Hg2+ [extracellular space]
   Genes: DFER_RS15395 and DFER_RS05855 and DFER_RS15370

Genes: DFER_RS10145, DFER_RS15395, DFER_RS05855, DFER_RS15370, DFER_RS25335, DFER_RS01860, DFER_RS01855, DFER_RS01875